One subsystem of L_lactis_3A (DriesClose/Validation-PaRMMoSaHN), a genome-scale metabolic model of an organism or community that the file does not name: 7 reactions and 3 genes.

1. L-Aspartate:2-oxoglutarate aminotransferase, EC 2.6.1.1
   2-Oxoglutarate + L-Aspartate ⇌ L-Glutamate + Oxaloacetate  (cytosol)
   Genes: EABAIN_00200 or EABAIN_00975 or EABAIN_10010
   KEGG R00355; MetaNetX MNXR96079

2. L-Phenylalanine:2-oxoglutarate aminotransferase, EC 2.6.1.1, 2.6.1.57, 2.6.1.27
   2-Oxoglutarate + L-Phenylalanine ⇌ L-Glutamate + Phenylpyruvate  (cytosol)
   Genes: EABAIN_00200 or EABAIN_00975 or EABAIN_10010
   MetaNetX MNXR102631

3. L-Tyrosine:2-oxoglutarate aminotransferase, EC 2.6.1.1
   2-Oxoglutarate + L-Tyrosine ⇌ L-Glutamate + p-hydroxyphenylpyruvate  (cytosol)
   Genes: EABAIN_00200 or EABAIN_00975 or EABAIN_10010
   KEGG R00734; MetaNetX MNXR105000

4. L-Cysteine:2-oxoglutarate aminotransferase, EC 2.6.1.1
   2-Oxoglutarate + L-Cysteine ⇌ L-Glutamate + Mercaptopyruvate  (cytosol)
   Genes: EABAIN_00200 or EABAIN_00975 or EABAIN_10010
   KEGG R00895, R00896; MetaNetX MNXR96990

5. L-Cysteate:2-oxoglutarate aminotransferase, EC 2.6.1.1
   2-Oxoglutarate + L-Cysteate ⇌ L-Glutamate + 3-Sulfopyruvate  (cytosol)
   Genes: EABAIN_00200 or EABAIN_00975 or EABAIN_10010
   KEGG R02433; MetaNetX MNXR95161

6. 3-Sulfino-L-alanine:2-oxoglutarate aminotransferase, EC 2.6.1.1
   2-Oxoglutarate + 3-Sulfinoalanine ⇌ L-Glutamate + 3-Sulfinopyruvate  (cytosol)
   Genes: EABAIN_00200 or EABAIN_00975 or EABAIN_10010
   KEGG R02619; MetaNetX MNXR107620

7. L-erythro-4-Hydroxyglutamate:2-oxoglutarate aminotransferase, EC 2.6.1.1
   2-Oxoglutarate + (2S,4R)-2-amino-4-hydroxypentanedioate ⇌ L-Glutamate + (2R)-2-hydroxy-4-oxopentanedioate  (cytosol)
   Genes: EABAIN_00200 or EABAIN_00975 or EABAIN_10010

Genes: EABAIN_00200, EABAIN_00975, EABAIN_10010

Subsystem: L-aspartate degradation I